Squalene and cholesterol synthesis in Staphylococcus aureus M1224
Subsystem of AGORA2 Staphylococcus aureus M1224, a genome-scale metabolic model of Staphylococcus aureus M1224, version 2.01. It holds 5 reactions and 5 genes.

- Coenzyme A + proton + Hydroxymethylglutaryl-CoA <-> Acetoacetyl-CoA + Acetyl-CoA + Water in the cytosol. Hydroxymethylglutaryl CoA synthase (EC 2.3.3.10), encoded by WWC_RS16555.
- ATP + (R)-mevalonate -> (R)-5-phosphonatomevalonate(3-) + ADP + proton in the cytosol. Mevalonate Kinase (ATP) Cytosol, encoded by WWC_RS06795.
- (R)-5-phosphonatomevalonate(3-) + ATP -> (R)-5-Diphosphomevalonate + ADP in the cytosol. Phosphomevalonate Kinase, Cytosol, encoded by WWC_RS06805.
- (R)-5-Diphosphomevalonate + ATP -> ADP + Carbon dioxide + Isopentenyl diphosphate + hydrogenphosphate in the cytosol. Diphosphomevalonate Decarboxylase, Cytosol, encoded by WWC_RS06800.
- Isopentenyl diphosphate <-> Dimethylallyl diphosphate in the cytosol. Isopentenyl-Diphosphate D-Isomerase (EC 5.3.3.2), encoded by WWC_RS15580.

Genes: WWC_RS06800, WWC_RS16555, WWC_RS15580, WWC_RS06795, WWC_RS06805